# Sulfur cycle - Corynebacterium silvaticum
KEGG pathway csil01320
Organism: Corynebacterium silvaticum (Prokaryotes > Bacteria > Actinomycetota > Corynebacterium)
Genes are placed on KEGG's reference pathway by orthology. The organism may not use every step.
Class: Pathway map

Reactions:
- Hydrogen sulfide => L-Cysteine. O-Acetyl-L-serine + Hydrogen sulfide <=> L-Cysteine + Acetate (R00897, EC 2.5.1.47). Catalysed by cysteine synthase: CBE74_09635.

Modules complete in this genome:
- Cysteine biosynthesis, serine => cysteine (M00021)
